One subsystem of Path2Models BMID000000141990, a genome-scale metabolic model of Rhodococcus erythropolis (strain PR4 / NBRC 100887): 27 reactions and 25 genes.
The model assigns no subsystems; reactions are grouped by the KEGG pathway of their KEGG reaction, so a group may be only a fragment of its pathway. Arrows are two-way because the pipeline did not curate directions.

1. dihydrofolate:NAD+ oxidoreductase, EC 1.5.1.3
   H(+) + NADH(2-) + folate <-> dihydrofolate(2-) + NAD(+)  (intracellular)
   Genes: RER_44620
   KEGG R02235

2. 5,6,7,8-tetrahydrofolate:NAD+ oxidoreductase, EC 1.5.1.3
   H(+) + NADH(2-) + dihydrofolate(2-) <-> (6S)-5,6,7,8-tetrahydrofolate + NAD(+)  (intracellular)
   Genes: RER_44620
   KEGG R00936

3. 5,6,7,8-tetrahydrofolate:NAD+ oxidoreductase, EC 1.5.1.3
   2 H(+) + 2 NADH(2-) + folate <-> (6S)-5,6,7,8-tetrahydrofolate + 2 NAD(+)  (intracellular)
   Genes: RER_44620
   KEGG R00937

4. 5,6,7,8-tetrahydrofolate:NADP+ oxidoreductase, EC 1.5.1.3
   H(+) + dihydrofolate(2-) + NADPH <-> NADP(+) + (6S)-5,6,7,8-tetrahydrofolate  (intracellular)
   Genes: RER_44620 or MetaCyc_GHDE_4527_MONOMER
   KEGG R00939

5. dihydrofolate:NADP+ oxidoreductase, EC 1.5.1.3
   H(+) + NADPH + folate <-> dihydrofolate(2-) + NADP(+)  (intracellular)
   Genes: RER_44620
   KEGG R02236

6. 7,8-dihydropteroate:L-glutamate ligase (ADP-forming), EC 6.3.2.12, 6.3.2.17
   H(+) + dihydrofolate(2-) + ADP + phosphate <-> ATP + L-glutamate + 7,8-dihydropteroate  (intracellular)
   Genes: RER_37990 or MetaCyc_GHDE_3845_MONOMER
   KEGG R02237

7. 2-amino-4-hydroxy-6-hydroxymethyl-7,8-dihydropteridine-diphosphate:4-aminobenzoate 2-amino-4-hydroxydihydropteridine-6-methenyltransferase, EC 2.5.1.15
   2-Amino-4-hydroxy-6-hydroxymethyl-7,8-dihydropteridine diphosphate + 4-aminobenzoate <-> diphosphate(3-) + 7,8-dihydropteroate  (intracellular)
   Genes: RER_06270 or RER_41670 or MetaCyc_GHDE_644_MONOMER or MetaCyc_GHDE_4228_MONOMER
   KEGG R03067

8. 2-amino-4-hydroxy-6-hydroxymethyl-7,8-dihydropteridine:4-aminobenzoate 2-amino-4-hydroxydihydropteridine-6-methenyltransferase, EC 2.5.1.15
   H2O + 7,8-dihydropteroate <-> 4-aminobenzoate + 2-amino-6-(hydroxymethyl)-7,8-dihydropteridin-4-ol  (intracellular)
   Genes: RER_06270 or RER_41670
   KEGG R03066

9. ATP:2-amino-4-hydroxy-6-hydroxymethyl-7,8-dihydropteridine 6'-pyrophosphotransferase, EC 2.7.6.3
   H(+) + 2-Amino-4-hydroxy-6-hydroxymethyl-7,8-dihydropteridine diphosphate + AMP <-> ATP + 2-amino-6-(hydroxymethyl)-7,8-dihydropteridin-4-ol  (intracellular)
   Genes: RER_06290 or MetaCyc_GHDE_646_MONOMER
   KEGG R03503

10. 2-amino-4-hydroxy-6-(D-erythro-1,2,3-trihydroxypropyl)-7,8-dihydropteridine glycolaldehyde-lyase, EC 4.1.2.25
   7,8-dihydroneopterin <-> glycolaldehyde + 2-amino-6-(hydroxymethyl)-7,8-dihydropteridin-4-ol  (intracellular)
   Genes: RER_06280 or MetaCyc_GHDE_645_MONOMER
   KEGG R03504

11. 4-amino-4-deoxychorismate pyruvate-lyase, EC 4.1.3.38
   H(+) + pyruvate + 4-aminobenzoate <-> 4-amino-4-deoxychorismate(1-)  (intracellular)
   Genes: RER_48190 or MetaCyc_GHDE_4890_MONOMER
   KEGG R05553

12. chorismate:L-glutamine aminotransferase, EC 2.6.1.85
   chorismate(2-) + L-glutamine zwitterion <-> 4-amino-4-deoxychorismate(1-) + L-glutamate  (intracellular)
   Genes: RER_00270 or RER_18480 or MetaCyc_GHDE_2949_MONOMER or MetaCyc_GHDE_3645_MONOMER or MetaCyc_GHDE_1871_MONOMER
   KEGG R01716

13. Tetrahydrofolyl-[Glu](n):L-glutamate gamma-ligase (ADP-forming), EC 6.3.2.17
   Tetrahydrofolyl-[Glu](n) + ATP + L-glutamate <-> Tetrahydrofolyl-[Glu](n) + ADP + phosphate  (intracellular)
   Genes: RER_37990
   KEGG R04241

14. Tetrahydrofolate:L-glutamate gamma-ligase (ADP-forming), EC 6.3.2.17
   ATP + (6S)-5,6,7,8-tetrahydrofolate + L-glutamate <-> a tetrahydrofolate-glutamate + ADP + phosphate  (intracellular)
   Genes: RER_37990
   KEGG R00942

15. GTP 8,9-lyase (cyclic pyranopterin monophosphate-forming), EC 4.1.99.18
   H2O + GTP <-> diphosphate(3-) + cyclic pyranopterin monophosphate hydrate  (intracellular)
   Genes: RER_23410
   KEGG R09394

16. R09395
   cyclic pyranopterin monophosphate hydrate + 2 a sulfur acceptor <-> Molybdopterin  (intracellular)
   Genes: RER_23380
   KEGG R09395

17. R04638, EC 3.6.1.-, 3.6.1.n4
   H2O + 7,8-dihydroneopterin 3'-triphosphate(4-) <-> H(+) + diphosphate(3-) + 7,8-dihydroneopterin 3'-phosphate(2-)  (intracellular)
   KEGG R04638

18. R04621, EC 3.6.1.-
   phosphate + 7,8-dihydroneopterin <-> 7,8-dihydroneopterin 3'-phosphate(2-) + H2O  (intracellular)
   KEGG R04621

19. 5,6,7,8-tetrahydrofolate:NADP+ oxidoreductase, EC 1.5.1.3
   2 H(+) + 2 NADPH + folate <-> 2 NADP(+) + (6S)-5,6,7,8-tetrahydrofolate  (intracellular)
   Genes: RER_44620
   KEGG R00940

20. 7-aminomethyl-7-carbaguanine:NADP+ oxidoreductase, EC 1.7.1.13
   3 H(+) + 7-cyano-7-deazaguanine + 2 NADPH <-> 7-ammoniomethyl-7-deazaguanine + 2 NADP(+)  (intracellular)
   KEGG R07605

21. GTP 8,9-hydrolase, EC 3.5.4.16
   H(+) + H2O + GTP <-> Formamidopyrimidine nucleoside triphosphate  (intracellular)
   Genes: RER_06260
   KEGG R00428

22. formamidopyrimidine nucleoside triphosphate amidohydrolase, EC 3.5.4.16
   H2O + Formamidopyrimidine nucleoside triphosphate <-> 2 H(+) + formate + triaminopyrimidine triphosphate  (intracellular)
   Genes: RER_06260
   KEGG R05046

23. 2,5-Diaminopyrimidine nucleoside triphosphate mutase, EC 3.5.4.16
   H(+) + triaminopyrimidine triphosphate <-> 2,5-Diamino-6-(5'-triphosphoryl-3',4'-trihydroxy-2'-oxopentyl)- amino-4-oxopyrimidine  (intracellular)
   Genes: RER_06260
   KEGG R05048

24. 2-Amino-4-hydroxy-6-(erythro-1,2,3-trihydroxypropyl) dihydropteridine triphosphate hydrolase, EC 3.5.4.16
   H(+) + H2O + 7,8-dihydroneopterin 3'-triphosphate(4-) <-> 2,5-Diamino-6-(5'-triphosphoryl-3',4'-trihydroxy-2'-oxopentyl)- amino-4-oxopyrimidine  (intracellular)
   Genes: RER_06260
   KEGG R04639

25. 2-Amino-4-hydroxy-6-(erythro-1,2,3-trihydroxypropyl) dihydropteridine triphosphate phosphohydrolase (alkaline optimum), EC 3.1.3.1
   3 H2O + 7,8-dihydroneopterin 3'-triphosphate(4-) <-> 2 H(+) + 3 phosphate + 7,8-dihydroneopterin  (intracellular)
   Genes: RER_19780 or RER_50520
   KEGG R04620

26. 2-amino-4-hydroxy-6-(erythro-1,2,3-trihydroxypropyl) dihydropteridine triphosphate lyase, EC 4.2.3.12
   H(+) + triphosphate(4-) + 6-pyruvoyl-5,6,7,8-tetrahydropterin <-> H(+) + 7,8-dihydroneopterin 3'-triphosphate(4-)  (intracellular)
   Genes: RER_05720
   KEGG R04286

27. 7,8-dihydroneopterin 3'-triphosphate acetaldehyde-lyase (6-carboxy-5,6,7,8-tetrahydropterin and triphosphate-forming), EC 4.1.2.50
   H(+) + H2O + 7,8-dihydroneopterin 3'-triphosphate(4-) <-> 2 H(+) + 6-carboxy-5,6,7,8-tetrahydropterin + triphosphate(4-) + acetaldehyde  (intracellular)
   Genes: RER_05720
   KEGG R09959

Genes: RER_44620, MetaCyc_GHDE_4527_MONOMER, RER_00270, RER_18480, MetaCyc_GHDE_2949_MONOMER, MetaCyc_GHDE_3645_MONOMER, MetaCyc_GHDE_1871_MONOMER, RER_48190, MetaCyc_GHDE_4890_MONOMER, RER_37990, MetaCyc_GHDE_3845_MONOMER, RER_06270, RER_41670, MetaCyc_GHDE_644_MONOMER, MetaCyc_GHDE_4228_MONOMER, RER_06290, MetaCyc_GHDE_646_MONOMER, RER_06280, MetaCyc_GHDE_645_MONOMER, RER_06260, RER_19780, RER_50520, RER_05720, RER_23410, RER_23380

Subsystem: Folate biosynthesis